One subsystem of Lactobacillus paracasei strain DPC4536 (Tjmoutinho/Lactobacillus), a genome-scale metabolic model of Lacticaseibacillus paracasei: 10 reactions and 9 genes.
The model file names no subsystems; reactions are grouped by the subsystem or pathway that their identifiers have in BiGG, VMH, KEGG or MetaCyc, so a group may be only a fragment of its pathway.

1. sn-Glycero-3-phosphocholine glycerophosphohydrolase, EC 3.1.4.2, 3.1.4.46
   H2O + Glycerophosphocholine → H+ + Glycerol-3-phosphate + Choline  (cytosol)
   Genes: 1597__SBML_DOTsSBML_DOT__peg_._1923 or 1597__SBML_DOTsSBML_DOT__peg_._2782 or 1597__SBML_DOTsSBML_DOT__peg_._756

2. sn-Glycerol-3-phosphate:NADP+ 2-oxidoreductase, EC 1.1.1.94
   NADP + Glycerol-3-phosphate ⇌ NADPH + H+ + Glycerone-phosphate  (cytosol)
   Genes: 1597__SBML_DOTsSBML_DOT__peg_._857 or 1597__SBML_DOTsSBML_DOT__peg_._857

3. sn-Glycerol-3-phosphate:NAD+ 2-oxidoreductase, EC 1.1.1.8, 1.1.1.94
   NAD + Glycerol-3-phosphate ⇌ NADH + H+ + Glycerone-phosphate  (cytosol)
   Genes: 1597__SBML_DOTsSBML_DOT__peg_._857 or 1597__SBML_DOTsSBML_DOT__peg_._857

4. Acyl-CoA:glycerone-phosphate O-acyltransferase, EC 2.3.1.42
   Glycerone-phosphate + Acyl-CoA ⇌ CoA + Acylglycerone phosphate  (cytosol)
   Genes: 1597__SBML_DOTsSBML_DOT__peg_._293

5. sn-Glycerol-3-phosphate:(acceptor) 2-oxidoreductase, EC 1.1.5.3, 1.1.99.5
   FAD + H+ + Glycerol-3-phosphate ⇌ Glycerone-phosphate + FADH2  (cytosol)
   Genes: 1597__SBML_DOTsSBML_DOT__peg_._545

6. sn-Glycero-3-phosphoethanolamine glycerophosphohydrolase, EC 3.1.4.2, 3.1.4.46
   H2O + Glycerophosphoethanolamine ⇌ H+ + Glycerol-3-phosphate + Aminoethanol  (cytosol)
   Genes: 1597__SBML_DOTsSBML_DOT__peg_._1923 or 1597__SBML_DOTsSBML_DOT__peg_._2782 or 1597__SBML_DOTsSBML_DOT__peg_._756

7. CTP:sn-glycerol-3-phosphate cytidylyltransferase, EC 2.7.7.39
   CTP + Glycerol-3-phosphate → PPi + CDPglycerol  (cytosol)

8. ethanolamine ammonia-lyase (acetaldehyde-forming), EC 4.3.1.7
   Aminoethanol ⇌ NH3 + Acetaldehyde  (cytosol)
   Genes: 1597__SBML_DOTsSBML_DOT__peg_._1099

9. ATP:choline phosphotransferase, EC 2.7.1.32
   ATP + Choline ⇌ ADP + H+ + Phosphocholine  (cytosol)
   Genes: 1597__SBML_DOTsSBML_DOT__peg_._1668

10. CTP:ethanolamine-phosphate cytidylyltransferase, EC 2.7.7.14
   CTP + Phosphoethanolamine ⇌ PPi + CDPethanolamine  (cytosol)
   Genes: 1597__SBML_DOTsSBML_DOT__peg_._1876

Genes: 1597__SBML_DOTsSBML_DOT__peg_._1099, 1597__SBML_DOTsSBML_DOT__peg_._857, 1597__SBML_DOTsSBML_DOT__peg_._1923, 1597__SBML_DOTsSBML_DOT__peg_._2782, 1597__SBML_DOTsSBML_DOT__peg_._756, 1597__SBML_DOTsSBML_DOT__peg_._1876, 1597__SBML_DOTsSBML_DOT__peg_._1668, 1597__SBML_DOTsSBML_DOT__peg_._293, 1597__SBML_DOTsSBML_DOT__peg_._545

Subsystem: Glycerophospholipid metabolism